AGORA2 Lactobacillus gasseri ATCC 33323: Plant polysaccharide degradation
Organism: Lactobacillus gasseri ATCC 33323
7 reactions and 3 genes.
Reactions are grouped by the subsystem they have in other AGORA2 strains.

1. a-galactosidase (melibiose) (GALS3), EC 3.2.1.22
   Water + Melibiose → D-Galactose + D-glucose  (cytoplasm)
   Genes: 324831.17.peg.253

2. a-galactosidase (stachyose) (STYSGH), EC 3.2.1.22
   Water + Stachyose ⇌ D-Galactose + Raffinose  (cytoplasm)
   Genes: 324831.17.peg.253

3. Raffinose galactohydrolase (RAFGH), EC 3.2.1.22
   Water + Raffinose → D-Galactose + Sucrose  (cytoplasm)
   Genes: 324831.17.peg.253

4. sucrose hydrolyzing enzyme (SUCR), EC 3.2.1.26
   Water + Sucrose → D-Fructose + D-glucose  (cytoplasm)
   Genes: 324831.17.peg.509 or 324831.17.peg.211

5. Beta-2-1 fructan degradation, extracellular (KESTOASEe), EC 3.2.1.65
   2 Water + Kestose (2 fru, 1 glc inulin-type fructo-oligosaccharide) → 2 D-Fructose + D-glucose  (extracellular)

6. Beta-2-1 fructan degradation, extracellular (KESTOPTASEe), EC 3.2.1.65
   4 Water + Kestopentaose (4 fru, 1 glc inulin-type fructo-oligosaccharide) → 4 D-Fructose + D-glucose  (extracellular)

7. Beta-2-1 fructan degradation, extracellular (KESTOTTRASEe), EC 3.2.1.65
   3 Water + Kestotetraose (3 fru, 1 glc inulin-type fructo-oligosaccharide) → 3 D-Fructose + D-glucose  (extracellular)

Genes: 324831.17.peg.253, 324831.17.peg.509, 324831.17.peg.211